One subsystem of GCA_003086375-draft (mjrimon/Sulfolobus-panGEM), a genome-scale metabolic model of an organism or community that the file does not name: 3 reactions and 2 genes.

1. L-Tryptophan:2-oxoglutarate aminotransferase, EC 2.6.1.1, 2.6.1.57, 2.6.1.27
   2-Oxoglutarate + L-Tryptophan ⇌ L-Glutamate + Indolepyruvate  (cytosol)
   Genes: PVU69375.1

2. L-Phenylalanine:2-oxoglutarate aminotransferase, EC 2.6.1.1, 2.6.1.57, 2.6.1.27
   2-Oxoglutarate + L-Phenylalanine ⇌ L-Glutamate + Phenylpyruvate  (cytosol)
   Genes: PVU69375.1 or PVU70880.1

3. 5-Hydroxy-L-tryptophan:2-oxoglutarate aminotransferase, EC 2.6.1.1, 2.6.1.57, 2.6.1.27
   2-Oxoglutarate + 5-Hydroxy-L-tryptophan ⇌ L-Glutamate + 5-Hydroxyindolepyruvate  (cytosol)
   Genes: PVU69375.1

Subsystem: L-phenylalanine degradation II (anaerobic)